iML1515_plus_SACA (klamt-lab/SACA_calculations), a genome-scale metabolic model of Escherichia coli str. K-12 substr. MG1655: subsystems with one or two reactions
The model file names no subsystems; reactions are grouped by the subsystem or pathway that their identifiers have in BiGG, VMH, KEGG or MetaCyc, so a group may be only a fragment of its pathway.

- FMN + H2O → Phosphate + Riboflavin in the cytosol. Acid phosphatase (FMN) (EC 3.1.3.102, 3.1.3.2), encoded by ybjI [b0844].
Subsystem: Riboflavin metabolism

- CO2 + H2O ⇌ H+ + Bicarbonate in the cytosol. HCO3 equilibration reaction (EC 4.2.1.1), encoded by cynT [b0339].
Subsystem: Butanoate metabolism

- 2 H2O + O2 + Urate → Allantoin + CO2 + Hydrogen peroxide in the cytosol. Uricase (EC 1.7.3.3), no gene assigned.
Subsystem: Nucleotides and nucleic acids

- Betaine aldehyde + H2O + NAD+ → Glycine betaine + 2 H+ + NADH in the cytosol. Betaine-aldehyde dehydrogenase (EC 1.2.1.8), encoded by betB [b0312].
Subsystem: Glycine, serine and threonine metabolism

- Betaine aldehyde + H2O + NADP+ → Glycine betaine + 2 H+ + NADPH in the cytosol. Betaine-aldehyde dehydrogenase (EC 1.2.1.8), encoded by betB [b0312].
Subsystem: Alternate Carbon and Nitrogen source, Amines and Polyamines Metabolism

- Hydrogen cyanide + Thiosulfate → H+ + Sulfite + Thiocyanate in the cytosol. Cyanide sulfurtransferase (EC 2.8.1.1), encoded by sseA [b2521].
Subsystem: Sulfite metabolism

- 2 H+ + 2 Superoxide anion → Hydrogen peroxide + O2 in the cytosol. Superoxide dismutase (EC 1.15.1.1), encoded by sodB [b1656].
- 2 Hydrogen peroxide → 2 H2O + O2 in the cytosol. Catalase (EC 1.11.1.21, 1.11.1.6), encoded by katG [b3942].
Subsystem: ROS Detoxification

- 2 H+ + 2 Superoxide anion → Hydrogen peroxide + O2 in the periplasm. Superoxide dismutase (EC 1.15.1.1), encoded by sodC [b1646].
Subsystem: superoxide radicals degradation

- Choline + NAD+ → Betaine aldehyde + H+ + NADH in the cytosol. Choline dehydrogenase (EC 1.1.1.1), encoded by betA [b0311].
Subsystem: Other Amino Acid Metabolism

- Trans-Aconitate + S-Adenosyl-L-methionine → E-3-carboxy-2-pentenedioate 6-methyl ester + S-Adenosyl-L-homocysteine in the cytosol. Trans-aconitate methyltransferase (EC 2.1.1.144), encoded by tam [b1519].
- Trans-Aconitate ⇌ Cis-Aconitate in the cytosol. Aconitate isomerase (spontaneous) (EC 5.3.3.7), spontaneous (no gene).
Subsystem: Alternate Carbon

- ATP + H2O + Selenide → AMP + Phosphate + Selenophosphate in the cytosol. Selenophosphate synthase (EC 2.7.9.3), encoded by selD [b1764].
Subsystem: Selenoamino acid metabolism

- Hydrogen peroxide + Reduced thioredoxin → 2 H2O + Oxidized thioredoxin in the cytosol. Hydrogen peroxide reductase (thioredoxin) (EC 1.11.1.15, 1.11.1.16), encoded by trxC [b2582] and bcp [b2480].
Subsystem: Cofactor and Prosthetic Group Metabolism

- Periplasmic protein disulfide isomerase I (reduced) [periplasm] + Ubiquinone-8 [cytosol] → Periplasmic protein disulfide isomerase I (oxidized) [periplasm] + Ubiquinol-8 [cytosol]. DsbA protein reoxidation reaction (aerobic), encoded by dsbB [b1185] and dsbA [b3860].
- Periplasmic protein disulfide isomerase I (reduced) [periplasm] + Menaquinone 8 [cytosol] → Periplasmic protein disulfide isomerase I (oxidized) [periplasm] + Menaquinol 8 [cytosol]. DsbA protein reoxidation reaction (anaerobic), encoded by dsbB [b1185] and dsbA [b3860].
Subsystem: Transport

- 2 Flavodoxin semi oxidized + NADPH → 2 Flavodoxin reduced + H+ + NADP+ in the cytosol. Flavodoxin reductase (NADPH), encoded by fpr [b3924] and fldA [b0684].
Subsystem: Iron uptake and metabolism

- CoA + 3-Oxoadipyl-CoA → Acetyl-CoA + Succinyl-CoA in the cytosol. 3-oxoadipyl-CoA thiolase (EC 2.3.1.16, 2.3.1.174), encoded by paaJ [b1397].
Subsystem: Benzoate degradation

- 2 Reduced glutathione + Hydrogen peroxide → Oxidized glutathione + 2 H2O in the cytosol. Glutathione peridoxase (EC 1.11.1.9), encoded by btuE [b1710].
Subsystem: Glutathione metabolism